One subsystem of metaCycRxns (SysBioChalmers/RAVEN), a genome-scale metabolic model of an organism or community that the file does not name: 7 reactions.

1. 3,15-acetyldeoxynivalenol 4-hydroxylase
   3,15-acetyl-deoxynivalenol + O2 + Red-NADPH-Hemoprotein-Reductases => 3,15-diacetyl-nivalenol + Flavin + H2O
   Evidence: PMID 22069741

2. 3,15-diacetylnivalenol acetyltransferase
   Acetyl-CoA + 3,15-diacetyl-nivalenol => CoA + 3,4,15-triacetyl-nivalenol
   Evidence: PMID 22069741

3. 3,4,15-triacetylnivalenol 3-esterase
   3,4,15-triacetyl-nivalenol + H2O => Acetate + 4,15-diacetylnivalenol + H+
   Evidence: PMID 22069741

4. 4,15-diacetylnivalenol 15-esterase
   4,15-diacetylnivalenol + H2O => Acetate + 4-acetylnivalenol + H+
   Evidence: PMID 22069741

5. RXN-17055
   4-acetylnivalenol => nivalenol
   Evidence: PMID 22069741

6. RXN-17049
   3,4,15-triacetoxyscirpenol + 2 O2 + 2 Red-NADPH-Hemoprotein-Reductases => 7,8-dihydroxy-3,4,15-triacetoxyscirpenol + 2 Flavin + 2 H2O
   Evidence: PMID 22069741

7. RXN-17050
   7,8-dihydroxy-3,4,15-triacetoxyscirpenol => 3,4,15-triacetyl-nivalenol
   Evidence: PMID 22069741

Subsystem: nivalenol biosynthesis